Glyoxylate and dicarboxylate metabolism in Streptococcus sp. 1643
Subsystem of 2576376.3 (emmamglass/Bacterial_Pathogens_GENRE_Database), a genome-scale metabolic model of Streptococcus sp. 1643. It holds 3 reactions and 5 genes.
The model file names no subsystems; reactions are grouped by the subsystem or pathway that their identifiers have in BiGG, VMH, KEGG or MetaCyc, so a group may be only a fragment of its pathway.
The model names genes by KEGG entries, such as tdf:H9L22_16180. These are probably homologs, not this organism's own genes.

reaction | equation | compartment | EC | gene rule | PMID
Phosphoglycolate Phosphatase, Glyoxysomal | 2-Phosphoglycolate + H2O => Phosphate + Glycolate | cytosol | 3.1.3.18 | tdf:H9L22_16180 or sor:SOR_1859 or jab:VN23_03155 | -
Formyltetrahydrofolate Hydrolase | H2O + 10-Formyltetrahydrofolate <=> Formate + H+ + Tetrahydrofolate | cytosol | 3.5.1.10 | hdl:HALDL1_14705 | -
Aminomethyltransferase | NAD + Glycine + Tetrahydrofolate <=> NADH + CO2 + NH3 + 5-10-Methylenetetrahydrofolate | cytosol | 1.4.4.2, 1.8.1.4, 2.1.2.10 | sor:SOR_0990 | -

Genes: sor:SOR_0990, tdf:H9L22_16180, sor:SOR_1859, jab:VN23_03155, hdl:HALDL1_14705